Amino Acid Metabolism in an organism or community that the file does not name
Subsystem of GCF_027695885.1 (pascalaldo/bigg_models_data), a genome-scale metabolic model of an organism or community that the file does not name. It holds 26 reactions and 6 genes.
The model file names no subsystems; reactions are grouped by the subsystem or pathway that their identifiers have in BiGG, VMH, KEGG or MetaCyc, so a group may be only a fragment of its pathway.

- Gly asn L + H2O <-> L-Asparagine + Glycine in the cytosol. Aminopeptidase, encoded by CLOINNGCF_027695885_05000.
- Gly asp L + H2O <-> L-Aspartate + Glycine in the cytosol. Aminopeptidase, encoded by CLOINNGCF_027695885_05000.
- Ala L asp L + H2O <-> L-Alanine + L-Aspartate in the cytosol. Aminopeptidase, encoded by CLOINNGCF_027695885_05000.
- L-Alanine + H2O + NAD+ -> H+ + NADH + Ammonium + Pyruvate in the cytosol. L-alanine dehydrogenase (EC 1.4.1.1), encoded by CLOINNGCF_027695885_12795. Rhea 18405, 18406; KEGG R00396; MetaNetX MNXR95687.
- Ala-Gln + H2O <-> L-Alanine + L-Glutamine in the cytosol. Aminopeptidase, encoded by CLOINNGCF_027695885_05000.
- H2O + H+ + Met L ala L C8H16N2O3S <-> L-Alanine + L-Methionine in the cytosol. Aminopeptidase, encoded by CLOINNGCF_027695885_05000.
- Ala-L-Thr-L + H2O <-> L-Alanine + L-Threonine in the cytosol. Aminopeptidase, encoded by CLOINNGCF_027695885_05000.
- L-alanylglycine + H2O <-> L-Alanine + Glycine in the cytosol. Aminopeptidase, encoded by CLOINNGCF_027695885_05000.
- Ala L glu L + H2O <-> L-Alanine + L-Glutamate in the cytosol. Aminopeptidase, encoded by CLOINNGCF_027695885_05000.
- Ala-Leu + H2O <-> L-Alanine + L-Leucine in the cytosol. Aminopeptidase, encoded by CLOINNGCF_027695885_05000.
- Ala-His + H2O <-> L-Alanine + L-Histidine in the cytosol. Aminopeptidase, encoded by CLOINNGCF_027695885_05000.
- Gly-Leu + H2O <-> Glycine + L-Leucine + H+ in the cytosol. Gly-Leu aminopeptidase, encoded by CLOINNGCF_027695885_05000.
- Gly-Gln + H2O <-> L-Glutamine + Glycine in the cytosol. Aminopeptidase, encoded by CLOINNGCF_027695885_05000.
- 2 ATP + L-Glutamine + H2O + Bicarbonate -> 2 ADP + Carbamoyl phosphate + L-Glutamate + 2 H+ + Phosphate in the cytosol. Carbamoyl-phosphate synthase (glutamine-hydrolysing), encoded by CLOINNGCF_027695885_11570 and CLOINNGCF_027695885_11605.
- Gly glu L + H2O <-> L-Glutamate + Glycine in the cytosol. Aminopeptidase, encoded by CLOINNGCF_027695885_05000.
- N2-Acetyl-L-ornithine + L-Glutamate <-> N-Acetyl-L-glutamate + Ornithine in the cytosol. Ornithine transacetylase (EC 2.3.1.35), encoded by CLOINNGCF_027695885_11255. Rhea 15349, 15350; KEGG R02282; MetaNetX MNXR102221.
- Gly-Met + H2O <-> Glycine + L-Methionine in the cytosol. Aminopeptidase, encoded by CLOINNGCF_027695885_05000.
- Gly-Cys + H2O <-> L-Cysteine + Glycine + H+ in the cytosol. Gly-Cys aminopeptidase, encoded by CLOINNGCF_027695885_05000.
- Gly-Phe + H2O <-> Glycine + L-Phenylalanine + H+ in the cytosol. Gly-Phe aminopeptidase, encoded by CLOINNGCF_027695885_05000.
- Gly-Tyr + H2O <-> Glycine + L-Tyrosine + H+ in the cytosol. Gly-Try aminopeptidase, encoded by CLOINNGCF_027695885_05000.
- H2O + L-Threonine O-3-phosphate <-> Phosphate + L-Threonine in the cytosol. Phospho-threonine phosphatase, encoded by CLOINNGCF_027695885_22050.
- Gly pro L C7H12N2O3 + H2O -> Glycine + H+ + L-Proline in the cytosol. Aminopeptidase, encoded by CLOINNGCF_027695885_05000.
- H2O + Proline-histidine-glutamine tripeptide -> L-Glutamate + L-Histidine + L-Proline in the cytosol. Aminopeptidase, encoded by CLOINNGCF_027695885_05000.
- H2O + Lysine-glutamine-glycine tripeptide -> L-Glutamate + Glycine + L-Lysine in the cytosol. Aminopeptidase, encoded by CLOINNGCF_027695885_05000.
- Glycine-glycine-glutamine tripeptide + H2O -> L-Glutamine + 2 Glycine in the cytosol. Aminopeptidase, encoded by CLOINNGCF_027695885_05000.
- H2O + Serine-glutamine-glycine tripeptide -> L-Glutamate + Glycine + L-Serine in the cytosol. Aminopeptidase, encoded by CLOINNGCF_027695885_05000.